Lactobacillus plantarum strain Nizo2029 (Tjmoutinho/Lactobacillus): Arginine and proline metabolism
Organism: Lactiplantibacillus plantarum
21 reactions and 18 genes.
The model file names no subsystems; reactions are grouped by the subsystem or pathway that their identifiers have in BiGG, VMH, KEGG or MetaCyc, so a group may be only a fragment of its pathway.

1. Creatinine iminohydrolase (rxn02090_c), EC 3.5.4.1, 3.5.4.21
   H2O + H+ + Creatinine <-> NH3 + N-Methylhydantoin  (cytosol)
   Genes: 1590_._231_._peg_._1186

2. 1-Pyrroline-4-hydroxy-2-carboxylate aminohydrolase (decyclizing) (rxn01635_c), EC 3.5.4.22
   NH3 + 2,5-Dioxopentanoate -> H2O + H+ + 1-Pyrroline-4-hydroxy-2-carboxylate  (cytosol)
   Genes: 1590_._231_._peg_._1184

3. gamma-glutamyl-gamma aminobutyric acid dehydrogenase (rxn05127_c), EC 1.2.1.-
   H2O + NADP + gamma-glutamyl-gamma-butyraldehyde -> NADPH + 2 H+ + gamma-Glutamyl-GABA  (cytosol)
   Genes: 1590_._231_._peg_._2169

4. N2-Acetyl-L-ornithine:2-oxoglutarate aminotransferase (rxn01637_c), EC 2.6.1.11
   2-Oxoglutarate + N-Acetylornithine <-> L-Glutamate + 2-Acetamido-5-oxopentanoate  (cytosol)
   Genes: 1590_._231_._peg_._1747

5. ATP:L-glutamate 5-phosphotransferase (rxn00179_c), EC 2.7.2.11
   ATP + L-Glutamate <-> ADP + L-Glutamyl 5-phosphate  (cytosol)
   Genes: 1590_._231_._peg_._2951

6. L-glutamate-5-semialdehyde:NADP+ 5-oxidoreductase (phosphorylating) (rxn02373_c), EC 1.2.1.41
   NADPH + H+ + L-Glutamyl 5-phosphate -> NADP + Phosphate + L-Glutamate5-semialdehyde  (cytosol)
   Genes: 1590_._231_._peg_._2950

7. L-glutamate 5-semialdehyde dehydratase (spontaneous) (rxn02374_c)
   L-Glutamate5-semialdehyde -> H2O + H+ + 1-Pyrroline-5-carboxylate  (cytosol)

8. L-Proline:NADP+ 5-oxidoreductase (rxn00931_c), EC 1.5.1.2
   NADP + L-Proline <-> NADPH + 2 H+ + 1-Pyrroline-5-carboxylate  (cytosol)
   Genes: 1590_._231_._peg_._854

9. L-Proline:NAD+ 5-oxidoreductase (rxn00929_c), EC 1.5.1.2
   NAD + L-Proline <-> NADH + 2 H+ + 1-Pyrroline-5-carboxylate  (cytosol)
   Genes: 1590_._231_._peg_._854

10. Acetyl-CoA:L-glutamate N-acetyltransferase (rxn00192_c), EC 2.3.1.1
   Acetyl-CoA + L-Glutamate -> CoA + H+ + N-Acetyl-L-glutamate  (cytosol)
   Genes: 1590_._231_._peg_._1749

11. N2-Acetyl-L-ornithine:L-glutamate N-acetyltransferase (rxn01636_c), EC 2.3.1.35
   L-Glutamate + N-Acetylornithine <-> Ornithine + N-Acetyl-L-glutamate  (cytosol)
   Genes: 1590_._231_._peg_._1749

12. L-ornithine carboxy-lyase (putrescine-forming) (rxn00470_c), EC 4.1.1.17
   Ornithine + H+ -> CO2 + Putrescine  (cytosol)
   Genes: 1590_._231_._peg_._592

13. L-Arginine:4-aminobutanoate amidinotransferase (rxn01461_c), EC 2.1.4.1
   L-Arginine + GABA <-> Ornithine + 4-Guanidinobutanoate  (cytosol)
   Genes: 1590_._231_._peg_._2090 or 1590_._231_._peg_._340

14. Carbamoyl-phosphate:L-ornithine carbamoyltransferase (rxn01019_c), EC 2.1.3.3
   Ornithine + Carbamoylphosphate -> Phosphate + H+ + Citrulline  (cytosol)
   Genes: 1590_._231_._peg_._1746

15. ATP:N-acetyl-L-glutamate 5-phosphotransferase (rxn01917_c), EC 2.7.2.8
   ATP + N-Acetyl-L-glutamate <-> ADP + n-acetylglutamyl-phosphate  (cytosol)
   Genes: 1590_._231_._peg_._1748 or 1590_._231_._peg_._1748

16. N-acetyl-L-glutamate-5-semialdehyde:NADP+ 5-oxidoreductase (phosphrylating) (rxn02465_c), EC 1.2.1.38
   NADPH + H+ + n-acetylglutamyl-phosphate -> NADP + Phosphate + 2-Acetamido-5-oxopentanoate  (cytosol)
   Genes: 1590_._231_._peg_._1750

17. 4-Guanidinobutanamide amidohydrolase (rxn02275_c), EC 3.5.1.4
   H2O + 4-Guanidinobutanamide -> NH3 + 4-Guanidinobutanoate  (cytosol)
   Genes: 1590_._231_._peg_._1821

18. carbamoyl-phosphate:N2-acetyl-L-ornithine carbamoyltransferase (rxn05012_c), EC 2.1.3.9
   Carbamoylphosphate + N-Acetylornithine -> Phosphate + H+ + N-Acetyl-L-citrulline  (cytosol)
   Genes: 1590_._231_._peg_._1428 or 1590_._231_._peg_._341

19. 4-Aminobutyraldehyde:NAD+ oxidoreductase (rxn01459_c), EC 1.2.1.3
   H2O + NADP + 4-Aminobutanal -> NADPH + 2 H+ + GABA  (cytosol)
   Genes: 1590_._231_._peg_._2925

20. 4-aminobutanal:NAD+ 1-oxidoreductase (rxn01851_c), EC 1.2.1.-, 1.2.1.19, 1.2.1.3
   H2O + NAD + 4-Aminobutanal -> NADH + 2 H+ + GABA  (cytosol)
   Genes: 1590_._231_._peg_._2925 or 1590_._231_._peg_._2169

21. rxn05126 (rxn05126_c), EC 1.2.1.-
   H2O + NAD + gamma-glutamyl-gamma-butyraldehyde -> NADH + 2 H+ + gamma-Glutamyl-GABA  (cytosol)
   Genes: 1590_._231_._peg_._2169

Genes: 1590_._231_._peg_._2951, 1590_._231_._peg_._1749, 1590_._231_._peg_._1186, 1590_._231_._peg_._592, 1590_._231_._peg_._1184, 1590_._231_._peg_._2169, 1590_._231_._peg_._1747, 1590_._231_._peg_._1821, 1590_._231_._peg_._1748, 1590_._231_._peg_._854, 1590_._231_._peg_._1428, 1590_._231_._peg_._341, 1590_._231_._peg_._2090, 1590_._231_._peg_._340, 1590_._231_._peg_._2925, 1590_._231_._peg_._2950, 1590_._231_._peg_._1750, 1590_._231_._peg_._1746